# Cardiolipin Biosynthesis CL(20:3(8Z,11Z,14Z)/20:3(8Z,11Z,14Z)/20:3(8Z,11Z,14Z)/20:4(5Z,8Z,11Z,14Z)) (SMP0086696, PW087715)

Organism: Caenorhabditis elegans
Category: Metabolite Pathway / Metabolic

## Description
Cardiolipin (CL) is an important component of the inner mitochondrial membrane where it constitutes about 20% of the total lipid composition. It is essential for the optimal function of numerous enzymes that are involved in mitochondrial energy metabolism (Wikipedia). Cardiolipin biosynthesis occurs mainly in the mitochondria, but there also exists an alternative synthesis route for CDP-diacylglycerol that takes place in the endoplasmic reticulum. This second route may supplement this pathway. All membrane-localized enzymes are coloured dark green in the image. First, dihydroxyacetone phosphate (or glycerone phosphate) from glycolysis is used by the cytosolic enzyme glycerol-3-phosphate dehydrogenase [NAD(+)] to synthesize sn-glycerol 3-phosphate. Second, the mitochondrial outer membrane enzyme glycerol-3-phosphate acyltransferase esterifies an acyl-group to the sn-1 position of sn-glycerol 3-phosphate to form 1-acyl-sn-glycerol 3-phosphate (lysophosphatidic acid or LPA). Third, the enzyme 1-acyl-sn-glycerol-3-phosphate acyltransferase converts LPA into phosphatidic acid (PA or 1,2-diacyl-sn-glycerol 3-phosphate) by esterifying an acyl-group to the sn-2 position of the glycerol backbone. PA is then transferred to the inner mitochondrial membrane to continue cardiolipin synthesis. Fourth, magnesium-dependent phosphatidate cytidylyltransferase catalyzes the conversion of PA into CDP-diacylglycerol. Fifth, CDP-diacylglycerol--glycerol-3-phosphate 3-phosphatidyltransferase synthesizes phosphatidylglycerophosphate (PGP). Sixth, phosphatidylglycerophosphatase and protein-tyrosine phosphatase dephosphorylates PGP to form phosphatidylglycerol (PG). Last, cardiolipin synthase catalyzes the synthesis of cardiolipin by transferring a phosphatidyl group from a second CDP-diacylglycerol to PG.

## Proteins
Probable glycerol-3-phosphate dehydrogenase 2 (gpdh-2, P34517); Probable cardiolipin synthase (CMP-forming) (crls-1, O01916); Uncharacterized protein (F13D11.3, Q19388); CDP-diacylglycerol--glycerol-3-phosphate 3-phosphatidyltransferase (pgs-1, Q9BL79); Phosphatidate cytidylyltransferase (cdgs-1, P53439); Putative 1-acyl-sn-glycerol-3-phosphate acyltransferase acl-1 (acl-1, Q93841); Probable glycerol-3-phosphate acyltransferase, mitochondrial (acl-6, Q22949)

## Metabolites
CDP-DG(20:3(8Z,11Z,14Z)/20:3(8Z,11Z,14Z)); CDP-DG(20:3(8Z,11Z,14Z)/20:4(5Z,8Z,11Z,14Z)); CL(20:3(8Z,11Z,14Z)/20:3(8Z,11Z,14Z)/20:3(8Z,11Z,14Z)/20:4(5Z,8Z,11Z,14Z)); Coenzyme A; Cytidine monophosphate; Cytidine triphosphate; Dihomo-gamma-Linolenoyl-CoA; Dihydroxyacetone phosphate; Glycerol 3-phosphate; Hydrogen Ion; LPA(20:3(8Z,11Z,14Z)/0:0); NAD; NADH; PA(20:3(8Z,11Z,14Z)/20:3(8Z,11Z,14Z)); PG(20:3(8Z,11Z,14Z)/20:3(8Z,11Z,14Z)); PGP(20:3(8Z,11Z,14Z)/20:3(8Z,11Z,14Z)); Phosphate; Pyrophosphate; Water

## Reactions
1. NADH + Dihydroxyacetone phosphate + Hydrogen Ion => NAD + Glycerol 3-phosphate; catalysed by Glycerol-3-phosphate dehydrogenase [NAD(+)], cytoplasmic (gpdh-2)
2. Dihomo-gamma-Linolenoyl-CoA + Glycerol 3-phosphate => Coenzyme A + LPA(20:3(8Z,11Z,14Z)/0:0); catalysed by Probable glycerol-3-phosphate acyltransferase, mitochondrial (acl-6)
3. Dihomo-gamma-Linolenoyl-CoA + LPA(20:3(8Z,11Z,14Z)/0:0) => Coenzyme A + PA(20:3(8Z,11Z,14Z)/20:3(8Z,11Z,14Z)); catalysed by Putative 1-acyl-sn-glycerol-3-phosphate acyltransferase acl-1 (acl-1)
4. Transport: PA(20:3(8Z,11Z,14Z)/20:3(8Z,11Z,14Z)) [Mitochondrial Outer Membrane] => PA(20:3(8Z,11Z,14Z)/20:3(8Z,11Z,14Z)) [Mitochondrial Inner Membrane]
5. Cytidine triphosphate + PA(20:3(8Z,11Z,14Z)/20:3(8Z,11Z,14Z)) => CDP-DG(20:3(8Z,11Z,14Z)/20:3(8Z,11Z,14Z)) + Pyrophosphate; catalysed by Phosphatidate cytidylyltransferase (cdgs-1); EC 2.7.7.41
6. CDP-DG(20:3(8Z,11Z,14Z)/20:3(8Z,11Z,14Z)) + Glycerol 3-phosphate => Cytidine monophosphate + PGP(20:3(8Z,11Z,14Z)/20:3(8Z,11Z,14Z)); catalysed by CDP-diacylglycerol--glycerol-3-phosphate 3-phosphatidyltransferase (pgs-1); EC 2.7.8.5
7. PGP(20:3(8Z,11Z,14Z)/20:3(8Z,11Z,14Z)) + Water => PG(20:3(8Z,11Z,14Z)/20:3(8Z,11Z,14Z)) + Phosphate; catalysed by Uncharacterized protein (F13D11.3)
8. CDP-DG(20:3(8Z,11Z,14Z)/20:4(5Z,8Z,11Z,14Z)) + PG(20:3(8Z,11Z,14Z)/20:3(8Z,11Z,14Z)) => Cytidine monophosphate + CL(20:3(8Z,11Z,14Z)/20:3(8Z,11Z,14Z)/20:3(8Z,11Z,14Z)/20:4(5Z,8Z,11Z,14Z)); catalysed by Probable cardiolipin synthase (CMP-forming) (crls-1)

## Linked pathways
Glycolysis via Dihydroxyacetone phosphate

## References
PMID 22409430, PMID 28978773, PMID 26121959, PMID 7906398, PMID 9851916, PMID 24449268